One subsystem of SRR9206286.asm1 (Gibbons-Lab/2021_microbiome_course_data), a genome-scale metabolic model of an organism or community that the file does not name: 3 reactions and 2 genes.
The model file names no subsystems; reactions are grouped by the subsystem or pathway that their identifiers have in BiGG, VMH, KEGG or MetaCyc, so a group may be only a fragment of its pathway.

1. L-aspartate oxidase, EC 1.4.1.21
   L-Aspartate + Nicotinamide adenine dinucleotide -> 2 H+ + Iminoaspartate + Nicotinamide adenine dinucleotide - reduced  (cytosol)
   Genes: k141_227_18

2. L-aspartate oxidase, EC 1.4.1.21
   L-Aspartate + Nicotinamide adenine dinucleotide phosphate -> 2 H+ + Iminoaspartate + Nicotinamide adenine dinucleotide phosphate - reduced  (cytosol)
   Genes: k141_227_18

3. NAPRTase (rev), EC 2.4.2.11
   H+ + Nicotinate + 5-Phospho-alpha-D-ribose 1-diphosphate <-> Nicotinate D-ribonucleotide + Diphosphate  (cytosol)
   Genes: k141_147_21

Subsystem: Nicotinate and nicotinamide metabolism